thiamine salvage IV (yeast) in Roseibium suaedae
Subsystem of Roseibium_suaedae (AuReMe/HoloInteract), a genome-scale metabolic model of Roseibium suaedae. It holds 5 reactions and 6 genes.

1. thiaminase
   H2O + thiamine => H+ + 5-(2-hydroxyethyl)-4-methylthiazole + 4-amino-2-methyl-5-pyrimidinemethanol  (cytosol)
   Genes: BUA94_RS15265

2. bifunctional hydroxymethylpyrimidine kinase/phosphomethylpyrimidine kinase
   ATP + 4-amino-2-methyl-5-pyrimidinemethanol => H+ + ADP + 4-amino-2-methyl-5-(phosphooxymethyl)pyrimidine  (cytosol)
   Genes: BUA94_RS09820

3. bifunctional hydroxymethylpyrimidine kinase/phosphomethylpyrimidine kinase
   4-amino-2-methyl-5-(phosphooxymethyl)pyrimidine + ATP => 4-amino-2-methyl-5-(diphosphooxymethyl)pyrimidine + ADP  (cytosol)
   Genes: BUA94_RS09820

4. thiamine phosphate synthase
   4-methyl-5-(2-phosphooxyethyl)thiazole + 4-amino-2-methyl-5-(diphosphooxymethyl)pyrimidine + H+ => thiamine phosphate + diphosphate  (cytosol)
   Genes: (BUA94_RS13035) or (BUA94_RS08295) or (BUA94_RS04490)

5. hydroxyethylthiazole kinase
   ATP + 5-(2-hydroxyethyl)-4-methylthiazole => H+ + ADP + 4-methyl-5-(2-phosphooxyethyl)thiazole  (cytosol)
   Genes: BUA94_RS09825